Gut microbiome atlas model msp_0012: Carbon fixation in photosynthetic organisms
Organism: Parabacteroides distasonis (metagenomic species pangenome msp_0012)
5 reactions.
The model file names no subsystems; reactions are grouped by the subsystem or pathway that their identifiers have in BiGG, VMH, KEGG or MetaCyc, so a group may be only a fragment of its pathway.

- Phosphate + H+ + D-fructose-6-phosphate => H2O + Acetylphosphate + D-Erythrose4-phosphate in the cytosol. D-Fructose-6-phosphate D-erythrose-4-phosphate-lyase (EC 4.1.2.9, 4.1.2.22), no gene assigned.
- D-fructose-6-phosphate + Glyceraldehyde3-phosphate <=> D-Xylulose5-phosphate + D-Erythrose4-phosphate in the cytosol. D-Fructose 6-phosphate:D-glyceraldehyde-3-phosphate glycolaldehyde (EC 2.2.1.1), no gene assigned.
- Sedoheptulose 1,7-bisphosphate <=> Glycerone-phosphate + D-Erythrose4-phosphate in the cytosol. Sedoheptulose 1,7-bisphosphate D-glyceraldehyde-3-phosphate-lyase (EC 4.1.2.13), no gene assigned.
- ATP + D-Ribulose5-phosphate => ADP + D-Ribulose 1,5-bisphosphate in the cytosol. ATP:D-ribulose-5-phosphate 1-phosphotransferase (EC 2.7.1.19), no gene assigned.
- ATP + Volemulose => ADP + Sedoheptulose7-phosphate in the cytosol. ATP:sedoheptulose 7-phosphate (EC 2.7.1.14), no gene assigned.